One subsystem of E. coli iJR904 (bioasp/meneco-pp), a genome-scale metabolic model of an organism or community that the file does not name: 4 reactions.
The model file names no subsystems; reactions are grouped by the subsystem or pathway that their identifiers have in BiGG, VMH, KEGG or MetaCyc, so a group may be only a fragment of its pathway.

- Dihydroneopterin -> Glycolaldehyde + 6-hydroxymethyl dihydropterin in the cytosol. DHNPA2, no gene assigned.
- Glycolaldehyde + H2O + Nicotinamide adenine dinucleotide -> 2 H+ + Glycolate C2H3O3 + Nicotinamide adenine dinucleotide - reduced in the cytosol. Glycolaldehyde dehydrogenase (EC 1.2.1.21), no gene assigned.
- H2O + 5,10-Methenyltetrahydrofolate <-> 10-Formyltetrahydrofolate in the cytosol. Methenyltetrahydrofolate cyclohydrolase (EC 1.5.1.15, 3.5.4.9), no gene assigned.
- H+ + 5,10-Methylenetetrahydrofolate + Nicotinamide adenine dinucleotide - reduced -> Nicotinamide adenine dinucleotide + 5-Methyltetrahydrofolate in the cytosol. 5,10-methylenetetrahydrofolate reductase (NADH) (EC 1.5.1.20), no gene assigned.

Subsystem: Folate Metabolism